Zeatin biosynthesis in Agrobacterium sp. (strain H13-3)
Subsystem of Path2Models BMID000000141039, a genome-scale metabolic model of Agrobacterium sp. (strain H13-3). It holds 1 reaction and 1 gene.
The model assigns no subsystems; reactions are grouped by the KEGG pathway of their KEGG reaction, so a group may be only a fragment of its pathway. Arrows are two-way because the pipeline did not curate directions.

reaction | equation | compartment | EC | gene rule | PMID
MNXR59223_i: delta2-isopentenyl-diphosphate:tRNA isopentenyltransferase | Dimethylallyl diphosphate + polynucleotide <=> diphosphate(3-) + tRNA containing 6-isopentenyladenosine | intracellular | 2.5.1.75, 2.5.1.8 | AGROH133_07298 | -